Lactobacillus jensenii SJ-7A-US (Tjmoutinho/Lactobacillus): Glycine, serine and threonine metabolism
Organism: Lactobacillus jensenii
6 reactions and 7 genes.
The model file names no subsystems; reactions are grouped by the subsystem or pathway that their identifiers have in BiGG, VMH, KEGG or MetaCyc, so a group may be only a fragment of its pathway.

reaction | equation | compartment | EC | gene rule | PMID
rxn01102_c: ATP:(R)-glycerate 3-phosphotransferase | ATP + Glycerate <-> ADP + H+ + 3-Phosphoglycerate | cytosol | 2.7.1.31 | 575607_._3_._peg_._799 | -
rxn00692_c: 5,10-Methylenetetrahydrofolate:glycine hydroxymethyltransferase | H2O + Glycine + 5-10-Methylenetetrahydrofolate <-> L-Serine + Tetrahydrofolate | cytosol | 2.1.2.1 | 575607_._3_._peg_._889 | -
rxn00165_c: L-serine ammonia-lyase | L-Serine -> NH3 + Pyruvate | cytosol | 4.2.1.13, 4.3.1.17, 4.3.1.19 | 575607_._3_._peg_._1074 and 575607_._3_._peg_._1075 | -
rxn12191_c: rxn12191 | NADP + Choline <-> NADPH + H+ + Betaine aldehyde | cytosol | 1.1.1.-, 1.1.1.1 | 575607_._3_._peg_._1581 or 575607_._3_._peg_._529 | -
rxn10770_c: choline dehydrogenase | NAD + Choline <-> NADH + H+ + Betaine aldehyde | cytosol | 1.1.1.1 | 575607_._3_._peg_._1581 or 575607_._3_._peg_._529 | -
rxn00742_c: L-cystathionine cysteine-lyase (deaminating; 2-oxobutanoate-forming) | H2O + Cystathionine -> NH3 + L-Cysteine + 2-Oxobutyrate | cytosol | 4.4.1.1 | 575607_._3_._peg_._1328 | -

Genes: 575607_._3_._peg_._1074, 575607_._3_._peg_._1075, 575607_._3_._peg_._799, 575607_._3_._peg_._889, 575607_._3_._peg_._1581, 575607_._3_._peg_._529, 575607_._3_._peg_._1328